# Cardiolipin Biosynthesis CL(20:3(8Z,11Z,14Z)/20:4(8Z,11Z,14Z,17Z)/20:4(8Z,11Z,14Z,17Z)/20:5(5Z,8Z,11Z,14Z,17Z)) (SMP0086712, PW087731)

Organism: Caenorhabditis elegans
Category: Metabolite Pathway / Metabolic

## Reactions and transport
1. NADH + Dihydroxyacetone phosphate + Hydrogen Ion => NAD + Glycerol 3-phosphate; catalyst: Glycerol-3-phosphate dehydrogenase [NAD(+)], cytoplasmic (gpdh-2)
2. Dihomo-gamma-Linolenoyl-CoA + Glycerol 3-phosphate => Coenzyme A + LPA(20:3(8Z,11Z,14Z)/0:0); catalyst: Probable glycerol-3-phosphate acyltransferase, mitochondrial (acl-6)
3. Eicosatetraenoyl-CoA + LPA(20:3(8Z,11Z,14Z)/0:0) => Coenzyme A + PA(20:3(8Z,11Z,14Z)/20:4(8Z,11Z,14Z,17Z)); catalyst: Putative 1-acyl-sn-glycerol-3-phosphate acyltransferase acl-1 (acl-1)
4. Transport: PA(20:3(8Z,11Z,14Z)/20:4(8Z,11Z,14Z,17Z)) [Mitochondrial Outer Membrane] => PA(20:3(8Z,11Z,14Z)/20:4(8Z,11Z,14Z,17Z)) [Mitochondrial Inner Membrane]
5. Cytidine triphosphate + PA(20:3(8Z,11Z,14Z)/20:4(8Z,11Z,14Z,17Z)) => CDP-DG(20:3(8Z,11Z,14Z)/20:4(8Z,11Z,14Z,17Z)) + Pyrophosphate; catalyst: Phosphatidate cytidylyltransferase (cdgs-1); EC 2.7.7.41
6. CDP-DG(20:3(8Z,11Z,14Z)/20:4(8Z,11Z,14Z,17Z)) + Glycerol 3-phosphate => Cytidine monophosphate + PGP(20:3(8Z,11Z,14Z)/20:4(8Z,11Z,14Z,17Z)); catalyst: CDP-diacylglycerol--glycerol-3-phosphate 3-phosphatidyltransferase (pgs-1); EC 2.7.8.5
7. Water + PGP(20:3(8Z,11Z,14Z)/20:4(8Z,11Z,14Z,17Z)) => Phosphate + PG(20:3(8Z,11Z,14Z)/20:4(8Z,11Z,14Z,17Z)); catalyst: Uncharacterized protein (F13D11.3)
8. CDP-DG(20:4(8Z,11Z,14Z,17Z)/20:5(5Z,8Z,11Z,14Z,17Z)) + PG(20:3(8Z,11Z,14Z)/20:4(8Z,11Z,14Z,17Z)) => Cytidine monophosphate + CL(20:3(8Z,11Z,14Z)/20:4(8Z,11Z,14Z,17Z)/20:4(8Z,11Z,14Z,17Z)/20:5(5Z,8Z,11Z,14Z,17Z)); catalyst: Probable cardiolipin synthase (CMP-forming) (crls-1)

## Linked pathways
Glycolysis via Dihydroxyacetone phosphate

## Proteins
Probable glycerol-3-phosphate dehydrogenase 2 (gpdh-2, P34517); Probable cardiolipin synthase (CMP-forming) (crls-1, O01916); Uncharacterized protein (F13D11.3, Q19388); CDP-diacylglycerol--glycerol-3-phosphate 3-phosphatidyltransferase (pgs-1, Q9BL79); Phosphatidate cytidylyltransferase (cdgs-1, P53439); Putative 1-acyl-sn-glycerol-3-phosphate acyltransferase acl-1 (acl-1, Q93841); Probable glycerol-3-phosphate acyltransferase, mitochondrial (acl-6, Q22949)

## Metabolites
CDP-DG(20:3(8Z,11Z,14Z)/20:4(8Z,11Z,14Z,17Z)); CDP-DG(20:4(8Z,11Z,14Z,17Z)/20:5(5Z,8Z,11Z,14Z,17Z)); CL(20:3(8Z,11Z,14Z)/20:4(8Z,11Z,14Z,17Z)/20:4(8Z,11Z,14Z,17Z)/20:5(5Z,8Z,11Z,14Z,17Z)); Coenzyme A; Cytidine monophosphate; Cytidine triphosphate; Dihomo-gamma-Linolenoyl-CoA; Dihydroxyacetone phosphate; Eicosatetraenoyl-CoA; Glycerol 3-phosphate; Hydrogen Ion; LPA(20:3(8Z,11Z,14Z)/0:0); NAD; NADH; PA(20:3(8Z,11Z,14Z)/20:4(8Z,11Z,14Z,17Z)); PG(20:3(8Z,11Z,14Z)/20:4(8Z,11Z,14Z,17Z)); PGP(20:3(8Z,11Z,14Z)/20:4(8Z,11Z,14Z,17Z)); Phosphate; Pyrophosphate; Water

## Description
Cardiolipin (CL) is an important component of the inner mitochondrial membrane where it constitutes about 20% of the total lipid composition. It is essential for the optimal function of numerous enzymes that are involved in mitochondrial energy metabolism (Wikipedia). Cardiolipin biosynthesis occurs mainly in the mitochondria, but there also exists an alternative synthesis route for CDP-diacylglycerol that takes place in the endoplasmic reticulum. This second route may supplement this pathway. All membrane-localized enzymes are coloured dark green in the image. First, dihydroxyacetone phosphate (or glycerone phosphate) from glycolysis is used by the cytosolic enzyme glycerol-3-phosphate dehydrogenase [NAD(+)] to synthesize sn-glycerol 3-phosphate. Second, the mitochondrial outer membrane enzyme glycerol-3-phosphate acyltransferase esterifies an acyl-group to the sn-1 position of sn-glycerol 3-phosphate to form 1-acyl-sn-glycerol 3-phosphate (lysophosphatidic acid or LPA). Third, the enzyme 1-acyl-sn-glycerol-3-phosphate acyltransferase converts LPA into phosphatidic acid (PA or 1,2-diacyl-sn-glycerol 3-phosphate) by esterifying an acyl-group to the sn-2 position of the glycerol backbone. PA is then transferred to the inner mitochondrial membrane to continue cardiolipin synthesis. Fourth, magnesium-dependent phosphatidate cytidylyltransferase catalyzes the conversion of PA into CDP-diacylglycerol. Fifth, CDP-diacylglycerol--glycerol-3-phosphate 3-phosphatidyltransferase synthesizes phosphatidylglycerophosphate (PGP). Sixth, phosphatidylglycerophosphatase and protein-tyrosine phosphatase dephosphorylates PGP to form phosphatidylglycerol (PG). Last, cardiolipin synthase catalyzes the synthesis of cardiolipin by transferring a phosphatidyl group from a second CDP-diacylglycerol to PG.

## References
PMID 22409430, PMID 28978773, PMID 26121959, PMID 7906398, PMID 9851916, PMID 24449268